Ubiquinone and other terpenoid-quinone biosynthesis in Staphylococcus aureus M0927
Subsystem of AGORA2 Staphylococcus aureus M0927, a genome-scale metabolic model of Staphylococcus aureus M0927, version 2.01. It holds 24 reactions and 12 genes.

1. Hydroxybenzoate octaprenyltransferase, EC 2.5.1.39
   4-hydroxybenzoate + all-trans-Octaprenyl diphosphate → 3-Octaprenyl-4-hydroxybenzoate + Diphosphate  (cytosol)

2. Octaprenyl-hydroxybenzoate decarboxylase, EC 4.1.1.-
   3-Octaprenyl-4-hydroxybenzoate + H+ → 2-Octaprenylphenol + CO2  (cytosol)

3. 2-Octaprenylphenol hydroxylase (anaerobic)
   2-Octaprenylphenol + 2 ATP + 3 H2O + NAD+ → 2-Octaprenyl-6-hydroxyphenol + 2 ADP + 3 H+ + NADH + 2 phosphate  (cytosol)

4. 2-octaprenyl-6-hydroxyphenol methylase, EC 2.1.1.222, 2.1.1.64
   2-Octaprenyl-6-hydroxyphenol + S-Adenosyl-L-methionine → 2-Octaprenyl-6-methoxyphenol + S-Adenosyl-L-homocysteine + H+  (cytosol)

5. 2-octaprenyl-6-methoxyphenol hydroxylase (anaerobic), EC 1.14.13.-
   2-Octaprenyl-6-methoxyphenol + 2 ATP + 3 H2O + NAD+ → 2-Octaprenyl-6-methoxy-1,4-benzoquinol + 2 ADP + 3 H+ + NADH + 2 phosphate  (cytosol)

6. 2-Octaprenyl-6-methoxy-benzoquinol methylase, EC 2.1.1.201
   2-Octaprenyl-6-methoxy-1,4-benzoquinol + S-Adenosyl-L-methionine → 2-Octaprenyl-3-methyl-6-methoxy- 1,4-benzoquinol + S-Adenosyl-L-homocysteine + H+  (cytosol)

7. 2-Octaprenyl-3-methyl-6-methoxy-1,4-benzoquinol hydroxylase (anaerobic), EC 1.14.13.-
   2-Octaprenyl-3-methyl-6-methoxy- 1,4-benzoquinol + 2 ATP + 3 H2O + NAD+ → 2-Octaprenyl-3-methyl-5-hydroxy-6-methoxy-1,4-benzoquinol + 2 ADP + 3 H+ + NADH + 2 phosphate  (cytosol)

8. 3-Dimethylubiquinonol 3-methyltransferase, EC 2.1.1.64
   2-Octaprenyl-3-methyl-5-hydroxy-6-methoxy-1,4-benzoquinol + S-Adenosyl-L-methionine → S-Adenosyl-L-homocysteine + H+ + Ubiquinol-8  (cytosol)

9. S-adenosylmethione,2-demthylmenaquinone methyltransferase (menaquinone 7)
   S-Adenosyl-L-homocysteine + Menaquinol 7 + NADP+ → 2-Demethylmenaquinone 7 + S-Adenosyl-L-methionine + NADPH  (cytosol)

10. 1,4-dihydroxy-2-naphthoate polyprenyltransferase, EC 2.5.1.74
   2-Demethylmenaquinone 7 + CO2 + NADH + Diphosphate → 1,4-Dihydroxy-2-naphthoate + all-trans-Heptaprenyl diphosphate + NAD+  (cytosol)

11. 1,4-dihydroxy-2-naphthoate octaprenyltransferase
   1,4-Dihydroxy-2-naphthoate + all-trans-Octaprenyl diphosphate → 2-Demethylmenaquinone 8 + CO2 + H+ + Diphosphate  (cytosol)
   Genes: 1213734.3.912.peg

12. S-adenosylmethione:2-demthylmenaquinone methyltransferase (menaquinone 8)
   2-Demethylmenaquinone 8 + S-Adenosyl-L-methionine ⇌ S-Adenosyl-L-homocysteine + H+ + Menaquinone 8  (cytosol)
   Genes: 1213734.3.213.peg or 1213734.3.1348.peg

13. 1,4-dihydroxy-2-naphthoate octaprenyltransferase, EC 2.5.1.74
   1,4-Dihydroxy-2-naphthoate + H+ + all-trans-Octaprenyl diphosphate → 2-Demethylmenaquinol 8 + CO2 + Diphosphate  (cytosol)

14. S-adenosylmethione:2-demthylmenaquinole methyltransferase (menaquinone 8), EC 2.1.1.163
   2-Demethylmenaquinol 8 + S-Adenosyl-L-methionine → S-Adenosyl-L-homocysteine + H+ + Menaquinol 8  (cytosol)

15. 2 succinyl 6 hydroxy 2 4 cyclohexadiene 1 carboxylate synthase, EC 4.2.99.20, 2.2.1.9
   2-Oxoglutarate + H+ + Isochorismate ⇌ 2-Succinyl-6-hydroxy-2,4-cyclohexadiene-1-carboxylate + CO2 + Pyruvate  (cytosol)

16. O-succinylbenzoate-CoA synthase, EC 4.2.1.-
   2-Succinyl-6-hydroxy-2,4-cyclohexadiene-1-carboxylate → H2O + o-Succinylbenzoate  (cytosol)
   Genes: 1213734.3.1666.peg

17. o-succinylbenzoate-CoA ligase, EC 6.2.1.26
   ATP + CoA + o-Succinylbenzoate → AMP + Diphosphate + O-Succinylbenzoyl-CoA  (cytosol)
   Genes: 1213734.3.1667.peg

18. 1,4-dihydroxy-2-naphthoyl-CoA synthase
   H+ + O-Succinylbenzoyl-CoA → 1,4-Dihydroxy-2-naphthoyl-CoA + H2O  (cytosol)
   Genes: B470_RS12275

19. 1,4-dihydroxy-2-naphthoyl-CoA hydrolase
   1,4-Dihydroxy-2-naphthoyl-CoA + H2O → CoA + 1,4-Dihydroxy-2-naphthoate + H+  (cytosol)
   Genes: 1213734.3.817.peg

20. naphthoate synthase, EC 4.1.3.36
   O-Succinylbenzoyl-CoA → CoA + 1,4-Dihydroxy-2-naphthoate  (cytosol)
   Genes: 1213734.3.916.peg

21. 4-hydroxybenzoate:pyruvate ligase, reversible
   4-hydroxybenzoate + Pyruvate ⇌ chorismate  (cytosol)

22. isochorismate synthase, EC 5.4.99.6
   chorismate ⇌ Isochorismate  (cytosol)
   Genes: 1213734.3.913.peg

23. 2-succinyl-5-enolpyruvyl-6-hydroxy-3-cyclohexene-1-carboxylic-acid synthase, EC 2.2.1.9
   2-Oxoglutarate + H+ + Isochorismate → 2-Succinyl-5-enolpyruvyl-6-hydroxy-3-cyclohexene-1-carboxylate + CO2  (cytosol)
   Genes: 1213734.3.914.peg

24. 2-succinyl-6-hydroxy-2,4-cyclohexadiene-1-carboxylate synthase, EC 4.2.99.20
   2-Succinyl-5-enolpyruvyl-6-hydroxy-3-cyclohexene-1-carboxylate → 2-Succinyl-6-hydroxy-2,4-cyclohexadiene-1-carboxylate + Pyruvate  (cytosol)
   Genes: 1213734.3.915.peg or 1213734.3.1209.peg